One subsystem of EMBL GEMs Megasphaera elsdenii 14 14, a genome-scale metabolic model of Megasphaera elsdenii 14 14: 30 reactions and 25 genes.
The model file names no subsystems; reactions are grouped by the subsystem or pathway that their identifiers have in BiGG, VMH, KEGG or MetaCyc, so a group may be only a fragment of its pathway.

reaction | equation | compartment | EC | gene rule | PMID
Acetylornithine deacetylase | N2-Acetyl-L-ornithine + H2O → Acetate + Ornithine | cytosol | 3.5.1.16 | WP_054336130.1 | -
Ornithine carbamoyltransferase | Carbamoyl phosphate + Ornithine ⇌ L-Citrulline + H+ + Phosphate | cytosol | 2.1.3.3 | WP_014016365.1 or WP_054336107.1 | -
Argininosuccinate synthase | L-Aspartate + ATP + L-Citrulline → AMP + N(omega)-(L-Arginino)succinate + H+ + Diphosphate | cytosol | 6.3.4.5 | WP_014015067.1 or WP_054336460.1 | -
Argininosuccinate lyase | N(omega)-(L-Arginino)succinate ⇌ L-Arginine + Fumarate | cytosol | 4.3.2.1 | WP_014015066.1 | -
Arginine decarboxylase | L-Arginine + H+ → Agmatine + CO2 | cytosol | 4.1.1.19 | WP_027895148.1 | -
Agmatinase | Agmatine + H2O → Putrescine + Urea | cytosol | 3.5.3.11 | - | -
Putrescine Transaminase | 2-Oxoglutarate + Putrescine → 4-Aminobutanal + L-Glutamate | cytosol | 2.6.1.82 | WP_054335826.1 | -
Aminobutyraldehyde dehydrogenase | 4-Aminobutanal + H2O + NAD+ → 4-Aminobutanoate + 2 H+ + NADH | cytosol | 1.2.1.3 | - | -
4-aminobutyrate transaminase | 4-Aminobutanoate + 2-Oxoglutarate → L-Glutamate + Succinic semialdehyde | cytosol | 2.6.1.19 | WP_054335826.1 or WP_054336497.1 | -
N-acetylglutamate synthase | Acetyl-CoA + L-Glutamate → N-Acetyl-L-glutamate + CoA + H+ | cytosol | 2.3.1.1 | - | -
Acetylglutamate kinase | N-Acetyl-L-glutamate + ATP → N-Acetyl-L-glutamyl 5-phosphate + ADP | cytosol | 2.7.2.8 | WP_036220593.1 | -
N-acetyl-g-glutamyl-phosphate reductase | N-Acetyl-L-glutamate 5-semialdehyde + NADP+ + Phosphate ⇌ N-Acetyl-L-glutamyl 5-phosphate + H+ + NADPH | cytosol | 1.2.1.38 | WP_054336199.1 | -
Acetylornithine transaminase | N2-Acetyl-L-ornithine + 2-Oxoglutarate ⇌ N-Acetyl-L-glutamate 5-semialdehyde + L-Glutamate | cytosol | 2.6.1.11 | WP_054336201.1 or WP_054336960.1 | -
N-acetylornithine deacetylase | N-Acetyl-L-glutamate 5-semialdehyde + H2O → Acetate + L-Glutamate 5-semialdehyde | cytosol | - | WP_054336130.1 | -
L-glutamate 5-semialdehyde dehydratase (spontaneous) | L-Glutamate 5-semialdehyde → 1-Pyrroline-5-carboxylate + H+ + H2O | cytosol | - | none (spontaneous) | -
Pyrroline-5-carboxylate reductase | 1-Pyrroline-5-carboxylate + 2 H+ + NADPH → NADP+ + L-Proline | cytosol | 1.5.1.2 | WP_054335822.1 | -
Pyrroline-5-carboxylate reductase(nadh) | 1-Pyrroline-5-carboxylate + 2 H+ + NADH → NAD+ + L-Proline | cytosol | 1.5.99.8 | WP_054335822.1 | -
Glutamate 5-kinase | ATP + L-Glutamate → ADP + L-Glutamate 5-phosphate | cytosol | 2.7.2.11 | WP_054336387.1 | -
Glutamate-5-semialdehyde dehydrogenase | L-Glutamate 5-phosphate + H+ + NADPH → L-Glutamate 5-semialdehyde + NADP+ + Phosphate | cytosol | 1.2.1.41 | WP_054336388.1 | -
2-keto-4-methylthiobutyrate transamination | L-Glutamate + 2-keto-4-methylthiobutyrate → 2-Oxoglutarate + L-Methionine | cytosol | 2.6.1.5, 2.6.1.57 | WP_081009394.1 | -
Ornithine transaminase | 2-Oxoglutarate + Ornithine → L-Glutamate + L-Glutamate 5-semialdehyde | cytosol | 2.6.1.13 | WP_054336960.1 | -
Succinate-semialdehyde dehydrogenase (NADP) | H2O + NADP+ + Succinic semialdehyde → 2 H+ + NADPH + Succinate | cytosol | 1.2.1.79 | WP_054336337.1 | -
Spermidine synthase | S-Adenosylmethioninamine + Putrescine → 5-Methylthioadenosine + H+ + Spermidine | cytosol | 2.5.1.16 | WP_027894749.1 | -
5  methylthioadenosine phosphorylase | 5-Methylthioadenosine + Phosphate → Adenine + 5-Methylthio-5-deoxy-D-ribose 1-phosphate | cytosol | 2.4.2.28 | WP_027894553.1 | -
5-methylthioribose-1-phosphate isomerase | 5-Methylthio-5-deoxy-D-ribose 1-phosphate ⇌ 5-Methylthio-5-deoxy-D-ribulose 1-phosphate | cytosol | 5.3.1.23 | WP_054336568.1 | -
5-Methylthio-5-deoxy-D-ribulose 1-phosphate dehydratase | 5-Methylthio-5-deoxy-D-ribulose 1-phosphate → H2O + 2,3-diketo-5-methylthio-1-phosphopentane | cytosol | 4.2.1.109 | - | -
2,3-diketo-5-methylthio-1-phosphopentane degradation reaction | H2O + O2 + 2,3-diketo-5-methylthio-1-phosphopentane → Formate + 2 H+ + Phosphate + 2-keto-4-methylthiobutyrate | cytosol | - | - | -
Ornithine Decarboxylase | H+ + Ornithine → CO2 + Putrescine | cytosol | 4.1.1.17 | WP_054336204.1 | -
Adenosylmethionine decarboxylase | S-Adenosyl-L-methionine + H+ → S-Adenosylmethioninamine + CO2 | cytosol | 4.1.1.50 | WP_022498054.1 | -
Carbamoyl-phosphate synthase (glutamine-hydrolysing) | 2 ATP + L-Glutamine + H2O + Bicarbonate → 2 ADP + Carbamoyl phosphate + L-Glutamate + 2 H+ + Phosphate | cytosol | 6.3.5.5 | WP_054336195.1 and WP_054336196.1 | -

Subsystem: Arginine and proline metabolism